C4GEM_v3 (hageman/DigiGEM): Fatty acid metabolism
Organism: an organism or community that the file does not name
35 reactions.

1. acetyl-CoA C-acyltransferase, putative / 3-ketoacyl-CoA thiolase, putative, EC 2.3.1.16
   2 Acetyl-CoA ⇌ Acetoacetyl-CoA + CoA  (cytosol)

2. acetyl-CoA C-acyltransferase, putative / 3-ketoacyl-CoA thiolase, putative, EC 2.3.1.9
   2 Acetyl-CoA ⇌ Acetoacetyl-CoA + CoA  (mitochondrion)

3. acetyl-CoA C-acyltransferase, putative / 3-ketoacyl-CoA thiolase, putative, EC 2.3.1.9
   2 Acetyl-CoA ⇌ Acetoacetyl-CoA + CoA  (plastid)

4. acetyl-CoA C-acyltransferase, putative / 3-ketoacyl-CoA thiolase, putative, EC 2.3.1.9
   2 Acetyl-CoA ⇌ Acetoacetyl-CoA + CoA  (peroxisome)

5. 3-hydroxyacyl-CoA dehydrogenase, EC 1.1.1.35
   (S)-3-Hydroxybutanoyl-CoA + NAD+ ⇌ Acetoacetyl-CoA + NADH  (peroxisome)

6. alcohol dehydrogenase, putative
   NAD+ + Primary alcohol ⇌ Aldehyde + H+ + NADH  (cytosol)

7. aldehyde dehydrogenase, mitochondrial (ALDH3), EC 1.2.1.3
   Fatty acid + NADH → Aldehyde + H2O + NAD+  (cytosol)

8. acyl-CoA oxidase, putative, EC 1.3.3.6
   Butanoyl-CoA + Oxygen → Crotonoyl-CoA + H2O2  (peroxisome)

9. enoyl-CoA hydratase/isomerase family protein, EC 4.2.1.17
   Crotonoyl-CoA + H2O ⇌ (S)-3-Hydroxybutanoyl-CoA  (peroxisome)

10. acetyl-CoA C-acyltransferase, putative / 3-ketoacyl-CoA thiolase, putative, EC 2.3.1.16
   Acetyl-CoA + Butanoyl-CoA ⇌ 3-Oxohexanoyl-CoA + CoA  (peroxisome)

11. 3-hydroxyacyl-CoA dehydrogenase, EC 1.1.1.211
   (S)-Hydroxyhexanoyl-CoA + NAD+ ⇌ 3-Oxohexanoyl-CoA + NADH  (peroxisome)

12. long-chain-fatty-acid--CoA ligase / long-chain acyl-CoA synthetase (LACS6), EC 6.2.1.3
   ATP + CoA + Hexadecanoic acid ⇌ AMP + Palmitoyl-CoA + Pyrophosphate  (peroxisome)

13. acyl-CoA oxidase, EC 1.3.99.-
   Oxygen + Palmitoyl-CoA → H2O2 + trans-Hexadec-2-enoyl-CoA  (peroxisome)

14. enoyl-CoA hydratase/isomerase family protein
   (S)-3-Hydroxyhexadecanoyl-CoA ⇌ H2O + trans-Hexadec-2-enoyl-CoA  (peroxisome)

15. short-chain acyl-CoA oxidase
   FAD + Glutaryl-CoA → CO2 + Crotonoyl-CoA + FADH2  (cytosol)

16. acyl-CoA oxidase, putative, EC 1.3.3.6
   Octanoyl-CoA + Oxygen → H2O2 + trans-Oct-2-enoyl-CoA  (peroxisome)

17. enoyl-CoA hydratase/isomerase family protein
   (S)-Hydroxyoctanoyl-CoA ⇌ H2O + trans-Oct-2-enoyl-CoA  (peroxisome)

18. acetyl-CoA C-acyltransferase, putative / 3-ketoacyl-CoA thiolase, putative, EC 2.3.1.16
   Acetyl-CoA + Octanoyl-CoA ⇌ 3-Oxodecanoyl-CoA + CoA  (peroxisome)

19. 3-hydroxyacyl-CoA dehydrogenase, EC 1.1.1.211
   (S)-Hydroxydecanoyl-CoA + NAD+ ⇌ 3-Oxodecanoyl-CoA + NADH  (peroxisome)

20. acyl-CoA oxidase, putative, EC 1.3.3.6
   Lauroyl-CoA + Oxygen → 2-trans-Dodecenoyl-CoA + H2O2  (peroxisome)

21. enoyl-CoA hydratase/isomerase family protein
   (S)-3-Hydroxydodecanoyl-CoA ⇌ 2-trans-Dodecenoyl-CoA + H2O  (peroxisome)

22. acetyl-CoA C-acyltransferase, putative / 3-ketoacyl-CoA thiolase, putative, EC 2.3.1.16
   Acetyl-CoA + Lauroyl-CoA ⇌ 3-Oxotetradecanoyl-CoA + CoA  (peroxisome)

23. 3-hydroxyacyl-CoA dehydrogenase, EC 1.1.1.211
   (S)-3-Hydroxytetradecanoyl-CoA + NAD+ ⇌ 3-Oxotetradecanoyl-CoA + NADH  (peroxisome)

24. acyl-CoA oxidase, putative, EC 1.3.3.6
   Oxygen + Tetradecanoyl-CoA → H2O2 + trans-Tetradec-2-enoyl-CoA  (peroxisome)

25. enoyl-CoA hydratase/isomerase family protein
   (S)-3-Hydroxytetradecanoyl-CoA ⇌ H2O + trans-Tetradec-2-enoyl-CoA  (peroxisome)

26. acetyl-CoA C-acyltransferase, putative / 3-ketoacyl-CoA thiolase, putative
   Acetyl-CoA + Tetradecanoyl-CoA ⇌ 3-Oxopalmitoyl-CoA + CoA  (peroxisome)

27. 3-hydroxyacyl-CoA dehydrogenase, EC 1.1.1.211
   (S)-3-Hydroxyhexadecanoyl-CoA + NAD+ ⇌ 3-Oxopalmitoyl-CoA + NADH  (peroxisome)

28. 3-hydroxyacyl-CoA dehydrogenase, EC 1.1.1.211
   (S)-3-Hydroxydodecanoyl-CoA + NAD+ ⇌ 3-Oxododecanoyl-CoA + NADH  (peroxisome)

29. acetyl-CoA C-acyltransferase, putative / 3-ketoacyl-CoA thiolase, putative, EC 2.3.1.16
   Acetyl-CoA + Decanoyl-CoA ⇌ 3-Oxododecanoyl-CoA + CoA  (peroxisome)

30. enoyl-CoA hydratase/isomerase family protein
   (S)-Hydroxydecanoyl-CoA ⇌ H2O + trans-Dec-2-enoyl-CoA  (peroxisome)

31. 3-hydroxyacyl-CoA dehydrogenase, EC 1.1.1.211
   (S)-Hydroxyoctanoyl-CoA + NAD+ ⇌ 3-Oxooctanoyl-CoA + NADH  (peroxisome)

32. acetyl-CoA C-acyltransferase, putative / 3-ketoacyl-CoA thiolase, putative, EC 2.3.1.16
   Acetyl-CoA + Hexanoyl-CoA ⇌ 3-Oxooctanoyl-CoA + CoA  (peroxisome)

33. enoyl-CoA hydratase/isomerase family protein
   (S)-Hydroxyhexanoyl-CoA ⇌ H2O + trans-Hex-2-enoyl-CoA  (peroxisome)

34. acyl-CoA oxidase, putative, EC 1.3.3.6
   Hexanoyl-CoA + Oxygen → H2O2 + trans-Hex-2-enoyl-CoA  (peroxisome)

35. acyl-CoA oxidase, putative, EC 1.3.3.6
   Decanoyl-CoA + Oxygen → H2O2 + trans-Dec-2-enoyl-CoA  (peroxisome)